Ubiquinone and other terpenoid-quinone biosynthesis - Helicobacter pylori oki673
KEGG pathway hpyg00130
Organism: Helicobacter pylori oki673 (Prokaryotes > Bacteria > Campylobacterota > Helicobacter)
Projected from a reference pathway through KEGG orthologs, so not all of it need apply to this organism.
Only part of this genome's gene assignments is listed here.
Class: Metabolism > Metabolism of cofactors and vitamins

[Menaquinone biosynthesis, modified futalosine pathway (module M00931, complete in this genome)]
(1) Chorismate => 3-[(1-Carboxyvinyl)oxy]benzoate. Chorismate <=> 3-[(1-Carboxyvinyl)oxy]benzoate + H2O (R10666, EC 4.2.1.151). Catalysed by chorismate dehydratase: HPOKI673_03940.
(2) 3-[(1-Carboxyvinyl)oxy]benzoate => 6-Amino-6-deoxyfutalosine. S-Adenosyl-L-methionine + 3-[(1-Carboxyvinyl)oxy]benzoate + H2O <=> 6-Amino-6-deoxyfutalosine + L-Methionine + HCO3- (R10667, EC 2.5.1.120). Catalysed by aminodeoxyfutalosine synthase: HPOKI673_03325.
(3) 6-Amino-6-deoxyfutalosine => Dehypoxanthine futalosine. 6-Amino-6-deoxyfutalosine + H2O <=> Dehypoxanthine futalosine + Adenine (R10668, EC 3.2.2.30). Catalysed by adenosylhomocysteine/aminodeoxyfutalosine nucleosidase: HPOKI673_00520.
(4) Dehypoxanthine futalosine => Cyclic dehypoxanthine futalosine. Dehypoxanthine futalosine + S-Adenosyl-L-methionine <=> Cyclic dehypoxanthine futalosine + 5'-Deoxyadenosine + L-Methionine (R08588, EC 1.21.98.1). Catalysed by cyclic dehypoxanthinyl futalosine synthase: HPOKI673_03335.
(5) Cyclic dehypoxanthine futalosine => 1,4-Dihydroxy-6-naphthoate. Cyclic dehypoxanthine futalosine <=> 1,4-Dihydroxy-6-naphthoate + Glycerone (R08589, EC 4.1.99.29). Catalysed by 5,8-dihydroxy-2-naphthoate synthase: HPOKI673_00840.

[Further reactions]
* 4-Hydroxybenzoate + all-trans-Polyprenyl diphosphate => 4-Hydroxy-3-polyprenylbenzoate. all-trans-Polyprenyl diphosphate + 4-Hydroxybenzoate <=> 4-Hydroxy-3-polyprenylbenzoate + Diphosphate (R05000, EC 2.5.1.39). Catalysed by 4-hydroxybenzoate polyprenyltransferase: HPOKI673_06870.
* 2-Methoxy-6-all-trans-polyprenyl-1,4-benzoquinol => 5-Methoxy-2-methyl-3-(all-trans-polyprenyl)benzene-1,4-diol. S-Adenosyl-L-methionine + 2-Methoxy-6-all-trans-polyprenyl-1,4-benzoquinol <=> S-Adenosyl-L-homocysteine + 5-Methoxy-2-methyl-3-(all-trans-polyprenyl)benzene-1,4-diol (R09737, EC 2.1.1.201). Catalysed by demethylmenaquinone methyltransferase / 2-methoxy-6-polyprenyl-1,4-benzoquinol methylase: HPOKI673_07410.
* Demethylmenaquinol => Menaquinol. Demethylmenaquinol + S-Adenosyl-L-methionine <=> Menaquinol + S-Adenosyl-L-homocysteine (R09736, EC 2.1.1.163). Catalysed by demethylmenaquinone methyltransferase / 2-methoxy-6-polyprenyl-1,4-benzoquinol methylase: HPOKI673_07410.
* 4-Hydroxy-3-polyprenylbenzoate => 2-Polyprenylphenol. 2-Polyprenylphenol + CO2 <=> 4-Hydroxy-3-polyprenylbenzoate (R04985, EC 4.1.1.98). Catalysed by 4-hydroxy-3-polyprenylbenzoate decarboxylase: HPOKI673_05240; flavin prenyltransferase: HPOKI673_07375.
* 6-Amino-6-deoxyfutalosine => Futalosine. 6-Amino-6-deoxyfutalosine + H2O <=> Futalosine + Ammonia (R10695, EC 3.5.4.40). Catalysed by aminodeoxyfutalosine deaminase: HPOKI673_01450.
* 2-Polyprenyl-6-methoxy-1,4-benzoquinone + S-Adenosyl-L-methionine <=> 2-Polyprenyl-3-methyl-6-methoxy-1,4-benzoquinone + S-Adenosyl-L-homocysteine (R08774). Catalysed by demethylmenaquinone methyltransferase / 2-methoxy-6-polyprenyl-1,4-benzoquinol methylase: HPOKI673_07410.

[Modules complete in this genome]
* Menaquinone biosynthesis, modified futalosine pathway (M00931)
